Pathway: Efferocytosis - Helicobacter pylori UM298
KEGG pathway hem04148
Organism: Helicobacter pylori UM298 (Prokaryotes > Bacteria > Campylobacterota > Helicobacter)
Projected from a reference pathway through KEGG orthologs, so not all of it need apply to this organism.
Class: Cellular Processes > Transport and catabolism

## Genes
  K748_04635: arginase [K01476; EC 3.5.3.1]
  K748_04465: ubiquinol cytochrome C oxidoreductase [K00411; EC 7.1.1.8]
